finalNodulatedPlant_amide (diCenzo-Lab/011_2023_Soybean_FBA), a genome-scale metabolic model of an organism or community that the file does not name: subsystems with one or two reactions
The model file names no subsystems; reactions are grouped by the subsystem or pathway that their identifiers have in BiGG, VMH, KEGG or MetaCyc, so a group may be only a fragment of its pathway.

bja00650
- Bacteroid 3hbcoa R + Bacteroid_nadp ⇌ Bacteroid_aacoa + 2 Bacteroid_h + Bacteroid_nadph in the cytosol. Bacteroid_AACOAR, encoded by Bacteroid_bll0225.
- Bacteroid_acac + Bacteroid_h + Bacteroid_nadh ⇌ Bacteroid_bhb + Bacteroid_nad in the cytosol. Bacteroid_BDH, encoded by Bacteroid_blr1488.

bja00072 bja00280 bja00310 bja00380 bja00620 bja00630 bja00640 bja00650
- 2 Bacteroid_accoa ⇌ Bacteroid_aacoa + Bacteroid_coa in the cytosol. Bacteroid_ACACT1r, encoded by Bacteroid_bll0226 or Bacteroid_blr3924.

bja00620
- Bacteroid_acald + Bacteroid_coa + Bacteroid_nad ⇌ Bacteroid_accoa + Bacteroid_h + Bacteroid_nadh in the cytosol. Bacteroid_ACALD, no gene assigned.
- Bacteroid_fad + Bacteroid mal L ⇌ Bacteroid_fadh2 + Bacteroid_oaa in the cytosol. Bacteroid_DMALRED, encoded by Bacteroid_bll0284.

bja00250
- Bacteroid ala L + Bacteroid_glx ⇌ Bacteroid_gly + Bacteroid_pyr in the cytosol. Bacteroid_AGTi, encoded by Bacteroid_bll6037.
- Bacteroid_h + Bacteroid_nadh + Bacteroid_nh3 + Bacteroid_pyr → Bacteroid ala L + Bacteroid_h2o + Bacteroid_nad in the cytosol. Bacteroid_PYROR, encoded by Bacteroid_blr3179.

bja00030 bja00051
- Bacteroid fdp B + Bacteroid_h2o → Bacteroid f6p B + Bacteroid_h + Bacteroid_pi in the cytosol. Bacteroid_BFBP, encoded by Bacteroid_blr4363.
- Bacteroid fdp B ⇌ Bacteroid_dhap + Bacteroid_g3p + Bacteroid_h in the cytosol. Bacteroid_FBAf, encoded by Bacteroid_bll1521.

bja00640
- Bacteroid_acac + Bacteroid_accoa ⇌ Bacteroid_aacoa + Bacteroid_ac in the cytosol. Bacteroid_COAT1, encoded by Bacteroid_bll3461.
- Bacteroid_adp + Bacteroid_pi + Bacteroid_succoa → Bacteroid_atp + Bacteroid_coa + Bacteroid_succ in the cytosol. Bacteroid_SUCOAS, encoded by Bacteroid_bll0453 and Bacteroid_bll0455.

bja00270
- Bacteroid cys L + Bacteroid_h2o ⇌ Bacteroid_h2s + Bacteroid_nh3 + Bacteroid_pyr in the cytosol. Bacteroid_CYSDS, encoded by Bacteroid_bll4445.

bja00910
- 16 Bacteroid_atp + 8 Bacteroid_fdxrd + 16 Bacteroid_h2o + Bacteroid_n2 → 16 Bacteroid_adp + 8 Bacteroid_fdxox + 2 Bacteroid_fixed + Bacteroid_h2 + 14 Bacteroid_h + 16 Bacteroid_pi in the cytosol. Bacteroid_NIT, encoded by Bacteroid_blr2038 and Bacteroid_blr1773 and Bacteroid_blr1774 and (Bacteroid_blr2767) and Bacteroid_blr2768 and Bacteroid_blr2769 and Bacteroid_bll2759 and (Bacteroid_bll2109 or Bacteroid_bll2757) and Bacteroid_bll2760 and Bacteroid_blr2763 and Bacteroid_blr2764 and Bacteroid_blr2766 and Bacteroid_bsr2765 and (Bacteroid_blr2036) and Bacteroid_bsr2770 and Bacteroid_bsr1757 and Bacteroid_bsr1775 and Bacteroid_blr2037 and Bacteroid_blr1759 and Bacteroid_blr1743 and Bacteroid_blr1745 and Bacteroid_blr1769 and Bacteroid_blr1744 and Bacteroid_blr1746 and Bacteroid_blr1770 and Bacteroid_blr4486 and (Bacteroid_blr1756) and Bacteroid_blr1771 and Bacteroid_blr1747 and Bacteroid_blr1761.
- 2 Bacteroid_fdxrd + Bacteroid_h + Bacteroid_nadp ⇌ 2 Bacteroid_fdxox + Bacteroid_nadph in the cytosol. Bacteroid_FDXNRy, encoded by Bacteroid_bll0100.

bja00630 bja00680
- Bacteroid_h + Bacteroid_hpyr + Bacteroid_nadh ⇌ Bacteroid glyc R + Bacteroid_nad in the cytosol. Bacteroid_GLYD, encoded by Bacteroid_bll6710.

bja00620 bja00630 bja00680 bja00710
- Bacteroid mal L + Bacteroid_nad ⇌ Bacteroid_h + Bacteroid_nadh + Bacteroid_oaa in the cytosol. Bacteroid_MDH, encoded by Bacteroid_bll0456.

bja00720
- 2 Bacteroid_h + Bacteroid_mlthf + Bacteroid_nadh → Bacteroid_5mthf + Bacteroid_nad in the cytosol. Bacteroid_MTHFR2, encoded by Bacteroid_bll1419.

bja00030 bja00500 bja00520
- Bacteroid g6p A ⇌ Bacteroid f6p B in the cytosol. Bacteroid_PGI, encoded by Bacteroid_blr6758.

bja00230 bja00620 bja00710
- Bacteroid_atp + Bacteroid_pyr → Bacteroid_adp + Bacteroid_h + Bacteroid_pep in the cytosol. Bacteroid_PYK, encoded by Bacteroid_blr7138.

bja00040 bja00710
- Bacteroid ru5p D ⇌ Bacteroid xu5p D in the cytosol. Bacteroid_RPE, encoded by Bacteroid_blr5680.

bja00780
- Bacteroid cys L + Bacteroid_sufse → Bacteroid ala L + Bacteroid_sufsesh in the cytosol. Bacteroid_SCYSDS, no gene assigned.

bja00051  bja00710
- Bacteroid_g3p ⇌ Bacteroid_dhap + Bacteroid_h in the cytosol. Bacteroid_TPI, encoded by Bacteroid_bll4807.

bja00240
- Bacteroid_h + Bacteroid_nadph + Bacteroid_trdox → Bacteroid_nadp + Bacteroid_trdrd in the cytosol. Bacteroid_TRDR, encoded by Bacteroid_blr7381.